One subsystem of SRR9221909.asm1 (Gibbons-Lab/2021_microbiome_course_data), a genome-scale metabolic model of an organism or community that the file does not name: 17 reactions and 10 genes.
The model file names no subsystems; reactions are grouped by the subsystem or pathway that their identifiers have in BiGG, VMH, KEGG or MetaCyc, so a group may be only a fragment of its pathway.

1. Aldehyde dehydrogenase  propanal  NAD
   H2O + Nicotinamide adenine dinucleotide + Propanal => 2 H+ + Nicotinamide adenine dinucleotide - reduced + Propionate (n-C3:0)  (cytosol)
   Genes: k79_69_56

2. Aldehyde dehydrogenase  aminoacetaldehyde  NAD
   Aminoacetaldehyde C2H5NO + H2O + Nicotinamide adenine dinucleotide => Glycine + 2 H+ + Nicotinamide adenine dinucleotide - reduced  (cytosol)
   Genes: k79_69_56

3. Aldehyde dehydrogenase  methylmalonate semialdehyde  NAD
   H2O + S Methylmalonate semialdehyde + Nicotinamide adenine dinucleotide => 2 H+ + Methylmalonate + Nicotinamide adenine dinucleotide - reduced  (cytosol)
   Genes: k79_69_56

4. Aldehyde dehydrogenase  hexanal  NAD, EC 1.2.1.3, 1.2.1.36, 1.2.1.48, 1.2.1.5
   H2O + Hexanal + Nicotinamide adenine dinucleotide => 2 H+ + Hexanoate (n-C6:0) + Nicotinamide adenine dinucleotide - reduced  (cytosol)
   Genes: k79_69_56

5. Arabinose reductase, EC 1.1.1.2, 1.1.1.21
   L-Arabinose + H+ + Nicotinamide adenine dinucleotide phosphate - reduced <=> L Arabinitol + Nicotinamide adenine dinucleotide phosphate  (cytosol)
   Genes: k79_45_102

6. Beta glucosidase  cellobiose, EC 3.2.1.21, 3.2.1.74
   Cellobiose + H2O => 2 D-Glucose  (extracellular space)
   Genes: k79_37_50 or k79_45_105

7. Beta glucosidase  methyl alpha D glucoside, EC 3.2.1.21
   H2O + Alpha Methyl D glucoside => D-Glucose + Methanol  (extracellular space)
   Genes: k79_37_50

8. Beta glucosidase, EC 3.2.1.21
   H2O + Beta Methylglucoside => D-Glucose + Methanol  (extracellular space)
   Genes: k79_37_50

9. Galactarate dehydratase, EC 4.2.1.42
   D Galactarate => 5 Dehydro 4 deoxy D glucarate + H2O  (cytosol)
   Genes: k79_7_20

10. 5 dehydro 4 deoxyglucarate dehydratase
   5 Dehydro 4 deoxy D glucarate + H+ => 2 5 Dioxopentanoate + CO2 + H2O  (cytosol)
   Genes: k79_114_27

11. 5 dehydro 4 deoxyglucarate aldolase, EC 4.1.2.20
   5 Dehydro 4 deoxy D glucarate => 2 Hydroxy 3 oxopropanoate + Pyruvate  (cytosol)

12. 2 hydroxy 3 oxopropionate reductase  NAD, EC 1.1.1.60
   (R)-Glycerate + Nicotinamide adenine dinucleotide <=> 2 Hydroxy 3 oxopropanoate + H+ + Nicotinamide adenine dinucleotide - reduced  (cytosol)
   Genes: k79_114_69

13. Glucarate dehydratase, EC 4.2.1.40
   D-Glucarate => 5 Dehydro 4 deoxy D glucarate + H2O  (cytosol)

14. Inositol catabolic reactions  lumped
   2-Inosose + ATP => ADP + Dihydroxyacetone phosphate + 2 H+ + Malonate semialdehyde  (cytosol)
   Genes: k79_75_23

15. Methyl cis aconitase
   2-Methylcitrate <=> Methylisocitrate  (cytosol)

16. Maltodextrin glucosidase  dextrin
   Dextrin + 2 H2O => 2 D-Glucose  (cytosol)
   Genes: k79_86_27

17. Salicin 6 phosphate glucohydrolase, EC 3.2.1.86
   H2O + Salicin 6-phosphate => 2 Hydroxymethyl phenol + D-Glucose 6-phosphate  (cytosol)
   Genes: k79_117_28 or k79_45_105 or (k79_117_28 and k79_45_105)

Subsystem: Carbohydrates and related molecules